One subsystem of SRR9220650.asm1 (Gibbons-Lab/2021_microbiome_course_data), a genome-scale metabolic model of an organism or community that the file does not name: 286 reactions and 13 genes (part 2 of 2).
The model file names no subsystems; reactions are grouped by the subsystem or pathway that their identifiers have in BiGG, VMH, KEGG or MetaCyc, so a group may be only a fragment of its pathway.

reaction | equation | compartment | EC | gene rule | PMID
Glyceraldehyde transport via diffusion (extracellular to periplasm) | D-Glyceraldehyde [extracellular space] <-> D-Glyceraldehyde [periplasm] | several | - | k141_105_224 or k141_141_18 or k141_77_59 or k141_77_659 or k141_94_155 | -
Glycine betaine transport via diffusion (extracellular to periplasm) | Glycine betaine [extracellular space] <-> Glycine betaine [periplasm] | several | - | k141_105_224 or k141_141_18 or k141_77_59 or k141_77_659 or k141_94_155 | -
Glycerol-2-phosphate transport via diffusion (extracellular to periplasm) | Glycerol 2-phosphate [extracellular space] <-> Glycerol 2-phosphate [periplasm] | several | - | k141_105_224 or k141_141_18 or k141_77_59 or k141_77_659 or k141_94_155 | -
Glycerol-3-phosphate transport via diffusion (extracellular to periplasm) | Glycerol 3-phosphate [extracellular space] <-> Glycerol 3-phosphate [periplasm] | several | - | k141_105_224 or k141_141_18 or k141_77_59 or k141_77_659 or k141_94_155 | -
D-glycerate transport via diffusion (extracellular to periplasm) | (R)-Glycerate [extracellular space] <-> (R)-Glycerate [periplasm] | several | - | k141_105_224 or k141_141_18 or k141_77_59 or k141_77_659 or k141_94_155 | -
Glycolate transport via diffusion (extracellular to periplasm) | Glycolate [extracellular space] <-> Glycolate [periplasm] | several | - | k141_105_224 or k141_141_18 or k141_77_59 or k141_77_659 or k141_94_155 | -
Glycerol transport via diffusion (extracellular to periplasm) | Glycerol [extracellular space] <-> Glycerol [periplasm] | several | - | k141_105_224 or k141_141_18 or k141_77_59 or k141_77_659 or k141_94_155 | -
Glycine transport via diffusion (extracellular to periplasm) | Glycine [extracellular space] <-> Glycine [periplasm] | several | - | k141_105_224 or k141_141_18 or k141_77_59 or k141_77_659 or k141_94_155 | -
GMP transport via diffusion (extracellular to periplasm) | GMP [extracellular space] <-> GMP [periplasm] | several | - | k141_105_224 or k141_141_18 or k141_77_59 or k141_77_659 or k141_94_155 | -
Guanosine transport via diffusion (extracellular to periplasm) | Guanosine [extracellular space] <-> Guanosine [periplasm] | several | - | k141_105_224 or k141_141_18 or k141_77_59 or k141_77_659 or k141_94_155 | -
Glutathione transport via diffusion (extracellular to periplasm) | Reduced glutathione [extracellular space] <-> Reduced glutathione [periplasm] | several | - | k141_105_224 or k141_141_18 or k141_77_59 or k141_77_659 or k141_94_155 | -
GTP transport via diffusion (extracellular to periplasm) | GTP [extracellular space] <-> GTP [periplasm] | several | - | k141_105_224 or k141_141_18 or k141_77_59 or k141_77_659 or k141_94_155 | -
Hydrogen peroxide transport via diffusion (external) | Hydrogen peroxide [extracellular space] <-> Hydrogen peroxide [periplasm] | several | - | k141_105_224 or k141_141_18 or k141_77_59 or k141_77_659 or k141_94_155 (can also be spontaneous) | -
H2O transport via diffusion (extracellular to periplasm) | H2O [extracellular space] <-> H2O [periplasm] | several | - | k141_105_224 or k141_141_18 or k141_77_137 or k141_77_59 or k141_77_631 or k141_77_659 or k141_94_155 (can also be spontaneous) | -
H2s transport via diffusion (extracellular to periplasm) | Hydrogen sulfide [extracellular space] <-> Hydrogen sulfide [periplasm] | several | - | k141_105_224 or k141_141_18 or k141_77_59 or k141_77_659 or k141_94_155 | -
Hydrogen transport via diffusion (extracellular to periplasm) | Hydrogen [extracellular space] <-> Hydrogen [periplasm] | several | - | k141_105_224 or k141_141_18 or k141_77_59 or k141_77_659 or k141_94_155 or (k141_77_152 and k141_79_49) | -
3-hydroxycinnamic acid transport via diffusion (extracellular to periplasm) | 3-hydroxycinnamic acid [extracellular space] <-> 3-hydroxycinnamic acid [periplasm] | several | - | k141_105_224 or k141_141_18 or k141_77_59 or k141_77_659 or k141_94_155 | -
Mercury (Hg+2) transport via diffusion (extracellular to periplasm) | Mercury charged 2 [extracellular space] <-> Mercury charged 2 [periplasm] | several | - | k141_105_224 or k141_141_18 or k141_77_59 or k141_77_659 or k141_94_155 | -
L-histidine transport via diffusion (extracellular to periplasm) | L-Histidine [extracellular space] <-> L-Histidine [periplasm] | several | - | k141_105_224 or k141_141_18 or k141_77_59 or k141_77_659 or k141_94_155 | -
L-homoserine transport via diffusion (extracellular to periplasm) | L-Homoserine [extracellular space] <-> L-Homoserine [periplasm] | several | - | k141_105_224 or k141_141_18 or k141_77_59 or k141_77_659 or k141_94_155 | -
3-(3-hydroxyphenyl)propionate transport via diffusion (extracellular to periplasm) | 3-(3-hydroxy-phenyl)propionate [extracellular space] <-> 3-(3-hydroxy-phenyl)propionate [periplasm] | several | - | k141_105_224 or k141_141_18 or k141_77_59 or k141_77_659 or k141_94_155 | -
Hexanoate transport via diffusion (extracellular to periplasm) | Hexanoate (n-C6:0) [extracellular space] <-> Hexanoate (n-C6:0) [periplasm] | several | - | k141_105_224 or k141_141_18 or k141_77_59 or k141_77_659 or k141_94_155 | -
Hypoxanthine transport via diffusion (extracellular to periplasm) | Hypoxanthine [extracellular space] <-> Hypoxanthine [periplasm] | several | - | k141_105_224 or k141_141_18 or k141_77_59 or k141_77_659 or k141_94_155 | -
Proton transport via diffusion (extracellular to periplasm) | H+ [extracellular space] <-> H+ [periplasm] | several | - | k141_105_224 or k141_141_18 or k141_77_59 or k141_77_659 or k141_94_155 | -
Citrate transport via diffusion extracellular to periplasm | Isocitrate [extracellular space] <-> Isocitrate [periplasm] | several | - | k141_105_224 or k141_141_18 or k141_77_59 or k141_77_659 | -
L-idonate transport via diffusion (extracellular to periplasm) | L-Idonate [extracellular space] <-> L-Idonate [periplasm] | several | - | k141_105_224 or k141_141_18 or k141_77_59 or k141_77_659 or k141_94_155 | -
L-isoleucine transport via diffusion (extracellular to periplasm) | L-Isoleucine [extracellular space] <-> L-Isoleucine [periplasm] | several | - | k141_105_224 or k141_141_18 or k141_77_59 or k141_77_659 or k141_94_155 | -
IMP transport via diffusion (extracellular to periplasm) | IMP [extracellular space] <-> IMP [periplasm] | several | - | k141_105_224 or k141_141_18 or k141_77_59 or k141_77_659 or k141_94_155 | -
Indole transport via diffusion (extracellular to periplasm) | Indole [extracellular space] <-> Indole [periplasm] | several | - | k141_105_224 or k141_141_18 or k141_77_59 or k141_77_659 or k141_94_155 | -
Inositol transport via diffusion (extracellular to periplasm) | Myo-Inositol [extracellular space] <-> Myo-Inositol [periplasm] | several | - | k141_105_224 or k141_141_18 or k141_77_59 or k141_77_659 or k141_94_155 | -
Isethionate transport via diffusion (extracellular to periplasm) | Isethionic acid [extracellular space] <-> Isethionic acid [periplasm] | several | - | k141_105_224 or k141_141_18 or k141_77_59 or k141_77_659 or k141_94_155 | -
Potassium transport via diffusion (extracellular to periplasm) | Potassium [extracellular space] <-> Potassium [periplasm] | several | - | k141_105_224 or k141_141_18 or k141_77_59 or k141_77_659 or k141_94_155 | -
L-alanyl-D-glutamate transport via diffusion (extracellular to periplasm) | L-alanine-D-glutamate [extracellular space] <-> L-alanine-D-glutamate [periplasm] | several | - | k141_105_224 or k141_141_18 or k141_77_59 or k141_77_659 | -
L-alanyl-L-glutamate transport via diffusion (extracellular to periplasm) | L-alanine-L-glutamate [extracellular space] <-> L-alanine-L-glutamate [periplasm] | several | - | k141_105_224 or k141_141_18 or k141_77_59 or k141_77_659 | -
Lactose transport via diffusion (extracellular to periplasm) | Lactose [extracellular space] <-> Lactose [periplasm] | several | - | k141_105_224 or k141_141_18 or k141_77_59 or k141_77_659 or k141_94_155 | -
L-leucine transport via diffusion (extracellular to periplasm) | L-Leucine [extracellular space] <-> L-Leucine [periplasm] | several | - | k141_105_224 or k141_141_18 or k141_77_59 or k141_77_659 or k141_94_155 | -
Lipoate transport via diffusion (extracellular to periplasm) | Lipoate [extracellular space] <-> Lipoate [periplasm] | several | - | k141_105_224 or k141_141_18 or k141_77_59 or k141_77_659 | -
L-lysine transport via diffusion (extracellular to periplasm) | L-Lysine [extracellular space] <-> L-Lysine [periplasm] | several | - | k141_105_224 or k141_141_18 or k141_77_59 or k141_77_659 or k141_94_155 | -
L-Lyxose transport via diffusion (extracellular to periplasm) | L-Lyxose [extracellular space] <-> L-Lyxose [periplasm] | several | - | k141_105_224 or k141_141_18 or k141_77_59 or k141_77_659 or k141_94_155 | -
L-lactate transport via diffusion (extracellular to periplasm) | L-Lactate [extracellular space] <-> L-Lactate [periplasm] | several | - | k141_105_224 or k141_141_18 or k141_77_59 or k141_77_659 or k141_94_155 | -
D-Malate transport via diffusion (extracellular to periplasm) | D-Malate [extracellular space] <-> D-Malate [periplasm] | several | - | k141_105_224 or k141_141_18 or k141_77_59 or k141_77_659 or k141_94_155 | -
Malate transport via diffusion (extracellular to periplasm) | L-Malate [extracellular space] <-> L-Malate [periplasm] | several | - | k141_105_224 or k141_141_18 or k141_77_59 or k141_77_659 or k141_94_155 | -
Mannose 6-phosphate transport via diffusion (extracellular to periplasm) | D-Mannose 6-phosphate [extracellular space] <-> D-Mannose 6-phosphate [periplasm] | several | - | k141_105_224 or k141_141_18 or k141_77_59 or k141_77_659 or k141_94_155 | -
2-O-alpha-mannosyl-D-glycerate transport via diffusion (extracellular to periplasm) | 2(alpha-D-Mannosyl)-D-glycerate [extracellular space] <-> 2(alpha-D-Mannosyl)-D-glycerate [periplasm] | several | - | k141_105_224 or k141_141_18 or k141_77_59 or k141_77_659 or k141_94_155 | -
D-mannose transport via diffusion (extracellular to periplasm) | D-Mannose [extracellular space] <-> D-Mannose [periplasm] | several | - | k141_105_224 or k141_141_18 or k141_77_59 or k141_77_659 or k141_94_155 | -
Melibiose transport via diffusion (extracellular to periplasm) | Melibiose [extracellular space] <-> Melibiose [periplasm] | several | - | k141_105_224 or k141_141_18 or k141_77_59 or k141_77_659 or k141_94_155 | -
Methanol transport via diffusion (extracellular to periplasm) | Methanol [extracellular space] <-> Methanol [periplasm] | several | - | k141_105_224 or k141_141_18 or k141_77_59 or k141_77_659 (can also be spontaneous) | -
D-methionine transport via diffusion (extracellular to periplasm) | D-Methionine [extracellular space] <-> D-Methionine [periplasm] | several | - | k141_105_224 or k141_141_18 or k141_77_59 or k141_77_659 or k141_94_155 | -
L-methionine S-oxide diffusion (extracellular) | L-Methionine Sulfoxide [extracellular space] <-> L-Methionine Sulfoxide [periplasm] | several | - | k141_105_224 or k141_141_18 or k141_77_59 or k141_77_659 or k141_94_155 | -
L-methionine R-oxide diffusion (extracellular) | L-methionine-R-sulfoxide [extracellular space] <-> L-methionine-R-sulfoxide [periplasm] | several | - | k141_105_224 or k141_141_18 or k141_77_59 or k141_77_659 or k141_94_155 | -
L-methionine transport via diffusion (extracellular to periplasm) | L-Methionine [extracellular space] <-> L-Methionine [periplasm] | several | - | k141_105_224 or k141_141_18 or k141_77_59 or k141_77_659 or k141_94_155 | -
Magnesium (Mg+2) transport via diffusion (extracellular to periplasm) | Magnesium [extracellular space] <-> Magnesium [periplasm] | several | - | k141_105_224 or k141_141_18 or k141_77_59 or k141_77_659 or k141_94_155 | -
S-methyl-L-methionine transport via diffusion (extracellular to periplasm) | S-Methyl-L-methionine [extracellular space] <-> S-Methyl-L-methionine [periplasm] | several | - | k141_105_224 or k141_141_18 or k141_77_59 or k141_77_659 or k141_94_155 | -
Mannitol transport via diffusion (extracellular to periplasm) | D-Mannitol [extracellular space] <-> D-Mannitol [periplasm] | several | - | k141_105_224 or k141_141_18 or k141_77_59 or k141_77_659 or k141_94_155 | -
Manganese (Mn+2) transport via diffusion (extracellular to periplasm) | Manganese [extracellular space] <-> Manganese [periplasm] | several | - | k141_105_224 or k141_141_18 or k141_77_59 or k141_77_659 or k141_94_155 | -
Molybdate transport via diffusion (extracellular to periplasm) | Molybdate [extracellular space] <-> Molybdate [periplasm] | several | - | k141_105_224 or k141_141_18 or k141_77_59 or k141_77_659 or k141_94_155 | -
Methanesulfonate transport via diffusion (extracellular to periplasm) | Methanesulfonate [extracellular space] <-> Methanesulfonate [periplasm] | several | - | k141_105_224 or k141_141_18 or k141_77_59 or k141_77_659 or k141_94_155 | -
Nitrious oxide transport via diffusion (extracellular to periplasm) | Nitrous oxide [extracellular space] <-> Nitrous oxide [periplasm] | several | - | k141_105_224 or k141_141_18 or k141_77_59 or k141_77_659 or k141_94_155 | -
Nicotinic acid transport via diffusion (extracellular to periplasm) | Nicotinate [extracellular space] <-> Nicotinate [periplasm] | several | - | k141_105_224 or k141_141_18 or k141_77_59 or k141_77_659 or k141_94_155 | -
Sodium transport via diffusion (extracellular to periplasm) | Sodium [extracellular space] <-> Sodium [periplasm] | several | - | k141_105_224 or k141_141_18 or k141_77_59 or k141_77_659 or k141_94_155 | -
Ammonia transport via diffusion (extracellular to periplasm) | Ammonium [extracellular space] <-> Ammonium [periplasm] | several | - | k141_105_224 or k141_141_18 or k141_77_59 or k141_77_659 or k141_94_155 (can also be spontaneous) | -
Nickel transport via diffusion (extracellular to periplasm) | Nickel [extracellular space] <-> Nickel [periplasm] | several | - | k141_105_224 or k141_141_18 or k141_77_59 or k141_77_659 or k141_94_155 | -
NMN transport via diffusion (extracellular to periplasm) | NMN [extracellular space] <-> NMN [periplasm] | several | - | k141_105_224 or k141_141_18 or k141_77_59 or k141_77_659 or k141_94_155 | -
Nitrite transport via diffusion (extracellular to periplasm) | Nitrite [extracellular space] <-> Nitrite [periplasm] | several | - | k141_105_224 or k141_141_18 or k141_77_59 or k141_77_659 or k141_94_155 | -
Nitrate transport via diffusion (extracellular to periplasm) | Nitrate [extracellular space] <-> Nitrate [periplasm] | several | - | k141_105_224 or k141_141_18 or k141_77_59 or k141_77_659 or k141_94_155 | -
Nitric oxide transport via diffusion (extracellular to periplasm) | Nitric oxide [extracellular space] <-> Nitric oxide [periplasm] | several | - | k141_105_224 or k141_141_18 or k141_77_59 or k141_77_659 or k141_94_155 | -
Superoxide anion transport via diffusion (extracellular to periplasm) | Superoxide anion [extracellular space] <-> Superoxide anion [periplasm] | several | - | k141_105_224 or k141_141_18 or k141_77_59 or k141_77_659 or k141_94_155 | -
Oxygen transport via diffusion (extracellular to periplasm) | O2 [extracellular space] <-> O2 [periplasm] | several | - | k141_105_224 or k141_141_18 or k141_77_59 or k141_77_659 or k141_94_155 (can also be spontaneous) | -
Oxaloacetate transport via diffusion extracellular to periplasm | Oxaloacetate [extracellular space] <-> Oxaloacetate [periplasm] | several | 5.3.2.2 | k141_105_224 or k141_141_18 or k141_77_59 or k141_77_659 | -
Octanoate transport via diffusion (extracellular to periplasm) | Octanoate (n-C8:0) [extracellular space] <-> Octanoate (n-C8:0) [periplasm] | several | - | k141_105_224 or k141_141_18 or k141_77_59 or k141_77_659 or k141_94_155 | -
Ornithine transport via diffusion (extracellular to periplasm) | Ornithine [extracellular space] <-> Ornithine [periplasm] | several | - | k141_105_224 or k141_141_18 or k141_77_59 or k141_77_659 or k141_94_155 | -
Orotate transport via diffusion (extracellular to periplasm) | Orotate [extracellular space] <-> Orotate [periplasm] | several | - | k141_105_224 or k141_141_18 or k141_77_59 or k141_77_659 or k141_94_155 | -
Phenethylacetaldehyde transport via diffusion (extracellular to periplasm) | Phenylacetaldehyde [extracellular space] <-> Phenylacetaldehyde [periplasm] | several | - | k141_105_224 or k141_141_18 or k141_77_59 or k141_77_659 or k141_94_155 | -
Phenethylamine transport via diffusion (extracellular to periplasm) | Phenethylamine [extracellular space] <-> Phenethylamine [periplasm] | several | - | k141_105_224 or k141_141_18 or k141_77_59 or k141_77_659 or k141_94_155 | -
Phosphoenolpyruvate transport via diffusion extracellular to periplasm | Phosphoenolpyruvate [extracellular space] <-> Phosphoenolpyruvate [periplasm] | several | - | k141_105_224 or k141_141_18 or k141_77_59 or k141_77_659 | -
L-phenylalanine transport via diffusion (extracellular to periplasm) | L-Phenylalanine [extracellular space] <-> L-Phenylalanine [periplasm] | several | - | k141_105_224 or k141_141_18 or k141_77_59 or k141_77_659 or k141_94_155 | -
Phosphate transport via diffusion (extracellular to periplasm) | Phosphate [extracellular space] <-> Phosphate [periplasm] | several | - | k141_105_224 or k141_141_18 or k141_77_59 or k141_77_659 or k141_94_155 | -
Pantothenate transport via diffusion (extracellular to periplasm) | (R)-Pantothenate [extracellular space] <-> (R)-Pantothenate [periplasm] | several | - | k141_105_224 or k141_141_18 or k141_77_59 or k141_77_659 or k141_94_155 | -
Propanal transport via diffusion (extracellular to periplasm) | Propanal [extracellular space] <-> Propanal [periplasm] | several | - | k141_105_224 or k141_141_18 or k141_77_59 or k141_77_659 or k141_94_155 | -
Propionate transport via diffusion | Propionate (n-C3:0) [extracellular space] <-> Propionate (n-C3:0) [periplasm] | several | - | k141_105_224 or k141_141_18 or k141_77_59 or k141_77_659 or k141_94_155 | -
3-phenylpropionate transport via diffusion (extracellular to periplasm) | Phenylpropanoate [extracellular space] <-> Phenylpropanoate [periplasm] | several | - | k141_105_224 or k141_141_18 or k141_77_59 or k141_77_659 or k141_94_155 | -
Phosphonate transport via diffusion (extracellular to periplasm) | Phosphonate [extracellular space] <-> Phosphonate [periplasm] | several | - | k141_105_224 or k141_141_18 or k141_77_59 or k141_77_659 or k141_94_155 | -
L-Prolinylglycine transport via diffusion (extracellular to periplasm) | L-Prolinylglycine [extracellular space] <-> L-Prolinylglycine [periplasm] | several | - | k141_105_224 or k141_141_18 or k141_77_59 or k141_77_659 or k141_94_155 | -
L-proline transport via diffusion (extracellular to periplasm) | L-Proline [extracellular space] <-> L-Proline [periplasm] | several | - | k141_105_224 or k141_141_18 or k141_77_59 or k141_77_659 or k141_94_155 | -
Phospho-L-serine transport via diffusion (extracellular to periplasm) | O-Phospho-L-serine [extracellular space] <-> O-Phospho-L-serine [periplasm] | several | - | k141_105_224 or k141_141_18 or k141_77_59 or k141_77_659 or k141_94_155 | -
Pseudouridine transport via diffusion (extracellular to periplasm) | Pseudouridine [extracellular space] <-> Pseudouridine [periplasm] | several | - | k141_105_224 or k141_141_18 or k141_77_59 or k141_77_659 | -
Putrescine transport via diffusion (extracellular to periplasm) | Putrescine [extracellular space] <-> Putrescine [periplasm] | several | - | k141_105_224 or k141_141_18 or k141_77_59 or k141_77_659 or k141_94_155 | -
Pyridoxamine transport via diffusion (extracellular) | Pyridoxamine [extracellular space] <-> Pyridoxamine [periplasm] | several | - | k141_105_224 or k141_141_18 or k141_77_59 or k141_77_659 | -
Pyridoxine transport via diffusion (extracellular) | Pyridoxine [extracellular space] <-> Pyridoxine [periplasm] | several | - | k141_105_224 or k141_141_18 or k141_77_59 or k141_77_659 | -
Pyridoxal transport via diffusion (extracellular) | Pyridoxal [extracellular space] <-> Pyridoxal [periplasm] | several | - | k141_105_224 or k141_141_18 or k141_77_59 or k141_77_659 | -
Pyruvate transport via diffusion (extracellular to periplasm) | Pyruvate [extracellular space] <-> Pyruvate [periplasm] | several | - | k141_105_224 or k141_141_18 or k141_77_59 or k141_77_659 or k141_94_155 | -
Quinate transport via diffusion (extracellular to periplasm) | Quinate [extracellular space] <-> Quinate [periplasm] | several | - | k141_105_224 or k141_141_18 or k141_77_59 or k141_77_659 | -
Ribose 5-phosphate transport via diffusion (extracellular to periplasm) | Alpha-D-Ribose 5-phosphate [extracellular space] <-> Alpha-D-Ribose 5-phosphate [periplasm] | several | - | k141_105_224 or k141_141_18 or k141_77_59 or k141_77_659 or k141_94_155 | -
Raffinose transport transport via diffusion extracellular to periplasm | Raffinose [extracellular space] <-> Raffinose [periplasm] | several | - | k141_105_224 or k141_141_18 or k141_77_59 or k141_77_659 | -
Ribose transport via diffusion (extracellular to periplasm) | D-Ribose [extracellular space] <-> D-Ribose [periplasm] | several | - | k141_105_224 or k141_141_18 or k141_77_59 or k141_77_659 or k141_94_155 | -
L-rhamnose transport via diffusion (extracellular to periplasm) | L-Rhamnose [extracellular space] <-> L-Rhamnose [periplasm] | several | - | k141_105_224 or k141_141_18 or k141_77_59 or k141_77_659 or k141_94_155 | -
Salmochelin SX via diffusion extracellular to periplasm | Salmochelin-SX [extracellular space] <-> Salmochelin-SX [periplasm] | several | - | k141_105_224 or k141_141_18 or k141_77_59 or k141_77_659 | -
D-sorbitol transport via diffusion (extracellular to periplasm) | D-Sorbitol [extracellular space] <-> D-Sorbitol [periplasm] | several | - | k141_105_224 or k141_141_18 or k141_77_59 or k141_77_659 or k141_94_155 | -
Selenate transport via diffusion (extracellular to periplasm) | Selenate [extracellular space] <-> Selenate [periplasm] | several | - | k141_105_224 or k141_141_18 or k141_77_59 or k141_77_659 | -
L-serine transport via diffusion (extracellular to periplasm) | L-Serine [extracellular space] <-> L-Serine [periplasm] | several | - | k141_105_224 or k141_141_18 or k141_77_59 or k141_77_659 or k141_94_155 | -
Shikimate transport via diffusion (extracellular to periplasm) | Shikimate [extracellular space] <-> Shikimate [periplasm] | several | - | k141_105_224 or k141_141_18 or k141_77_59 or k141_77_659 or k141_94_155 | -
Selenite transport via diffusion (extracellular to periplasm) | Selenite [extracellular space] <-> Selenite [periplasm] | several | - | k141_105_224 or k141_141_18 or k141_77_59 or k141_77_659 | -
Sulfite transport via diffusion (extracellular to periplasm) | Sulfite [extracellular space] <-> Sulfite [periplasm] | several | - | k141_105_224 or k141_141_18 or k141_77_59 or k141_77_659 or k141_94_155 | -
Sulfate transport via diffusion (extracellular to periplasm) | Sulfate [extracellular space] <-> Sulfate [periplasm] | several | - | k141_105_224 or k141_141_18 or k141_77_59 or k141_77_659 or k141_94_155 | -
Spermidine transport via diffusion (extracellular to periplasm) | Spermidine [extracellular space] <-> Spermidine [periplasm] | several | - | k141_105_224 or k141_141_18 or k141_77_59 or k141_77_659 or k141_94_155 | -
Succinate transport via diffusion (extracellular to periplasm) | Succinate [extracellular space] <-> Succinate [periplasm] | several | - | k141_105_224 or k141_141_18 or k141_77_59 or k141_77_659 or k141_94_155 | -
Sucrose transport transport via diffusion (extracellular to periplasm) | Sucrose [extracellular space] <-> Sucrose [periplasm] | several | - | k141_105_224 or k141_113_203 or k141_141_18 or k141_77_59 or k141_77_659 | -
Sucrose transport via permease | Sucrose [periplasm] -> Sucrose [cytosol] | several | - | k141_105_149 | -
Sulfoaceate transport via diffusion (extracellular to periplasm) | Sulfoacetate [extracellular space] <-> Sulfoacetate [periplasm] | several | - | k141_105_224 or k141_141_18 or k141_77_59 or k141_77_659 or k141_94_155 | -
D Tagatose transport via diffusion extracellular to periplasm | D-Tagatose [extracellular space] <-> D-Tagatose [periplasm] | several | - | k141_105_224 or k141_141_18 or k141_77_59 or k141_77_659 | -
D-tartrate transport via diffusion (extracellular to periplasm) | D-tartrate [extracellular space] <-> D-tartrate [periplasm] | several | - | k141_105_224 or k141_141_18 or k141_77_59 or k141_77_659 | -
Tartrate transport via diffusion (extracellular to periplasm) | L-tartrate [extracellular space] <-> L-tartrate [periplasm] | several | - | k141_105_224 or k141_141_18 or k141_77_59 or k141_77_659 or k141_94_155 | -
Taurine transport via diffusion (extracellular to periplasm) | Taurine [extracellular space] <-> Taurine [periplasm] | several | - | k141_105_224 or k141_141_18 or k141_77_59 or k141_77_659 or k141_94_155 | -
Thiocyanate transport via diffusion (extracellular to periplasm) | Thiocyanate [extracellular space] <-> Thiocyanate [periplasm] | several | - | k141_105_224 or k141_141_18 or k141_77_59 or k141_77_659 or k141_94_155 | -
Tetrathionate transport via diffusion extracellular to periplasm | Tetrathionate [extracellular space] <-> Tetrathionate [periplasm] | several | - | k141_105_224 or k141_141_18 or k141_77_59 or k141_77_659 | -
Thymidine transport via diffusion (extracellular to periplasm) | Thymidine [extracellular space] <-> Thymidine [periplasm] | several | - | k141_105_224 or k141_141_18 or k141_77_59 or k141_77_659 or k141_94_155 | -
Thiamine transport via diffusion (extracellular to periplasm) | Thiamin [extracellular space] <-> Thiamin [periplasm] | several | - | k141_105_224 or k141_141_18 or k141_77_59 or k141_77_659 or k141_94_155 | -
Phospho-L-threonine transport via diffusion (extracellular to periplasm) | L-Threonine O-3-phosphate [extracellular space] <-> L-Threonine O-3-phosphate [periplasm] | several | - | k141_105_224 or k141_141_18 or k141_77_59 or k141_77_659 or k141_94_155 | -
L-threonine transport via diffusion (extracellular to periplasm) | L-Threonine [extracellular space] <-> L-Threonine [periplasm] | several | - | k141_105_224 or k141_141_18 or k141_77_59 or k141_77_659 or k141_94_155 | -
Thymine transport via diffusion (extracellular to periplasm) | Thymine [extracellular space] <-> Thymine [periplasm] | several | - | k141_105_224 or k141_141_18 or k141_77_59 or k141_77_659 or k141_94_155 | -
Trimethylamine N-oxide transport via diffusion (extracellular to periplasm) | Trimethylamine N-oxide [extracellular space] <-> Trimethylamine N-oxide [periplasm] | several | - | k141_105_224 or k141_141_18 or k141_77_59 or k141_77_659 or k141_94_155 | -
Trimethylamine transport via diffusion (extracellular to periplasm) | Trimethylamine [extracellular space] <-> Trimethylamine [periplasm] | several | - | k141_105_224 or k141_141_18 or k141_77_59 or k141_77_659 or k141_94_155 | -
Trehalose transport via diffusion (extracellular to periplasm) | Trehalose [extracellular space] <-> Trehalose [periplasm] | several | - | k141_105_224 or k141_141_18 or k141_77_59 or k141_77_659 or k141_94_155 | -
L-tryptophan transport via diffusion (extracellular to periplasm) | L-Tryptophan [extracellular space] <-> L-Tryptophan [periplasm] | several | - | k141_105_224 or k141_141_18 or k141_77_59 or k141_77_659 or k141_94_155 | -
Thiosulfate transport via diffusion (extracellular to periplasm) | Thiosulfate [extracellular space] <-> Thiosulfate [periplasm] | several | - | k141_105_224 or k141_141_18 or k141_77_59 or k141_77_659 or k141_94_155 | -
Tetracycline transport via diffusion (extracellular to periplasm) | Tetracycline [extracellular space] <-> Tetracycline [periplasm] | several | - | k141_105_224 or k141_141_18 or k141_77_59 or k141_77_659 | -
Tyramine transport via diffusion (extracellular to periplasm) | Tyramine [extracellular space] <-> Tyramine [periplasm] | several | - | k141_105_224 or k141_141_18 or k141_77_59 or k141_77_659 or k141_94_155 | -
Phopho-L-tyrosine transport via diffusion (extracellular to periplasm) | Phosphotyrosine [extracellular space] <-> Phosphotyrosine [periplasm] | several | - | k141_105_224 or k141_141_18 or k141_77_59 or k141_77_659 or k141_94_155 | -
L-tyrosine transport via diffusion (extracellular to periplasm) | L-Tyrosine [extracellular space] <-> L-Tyrosine [periplasm] | several | - | k141_105_224 or k141_141_18 or k141_77_59 or k141_77_659 or k141_94_155 | -
UDP-N-acetyl-D-glucosamine transport via diffusion (extracellular to periplasm) | UDP-N-acetyl-D-glucosamine [extracellular space] <-> UDP-N-acetyl-D-glucosamine [periplasm] | several | - | k141_105_224 or k141_141_18 or k141_77_59 or k141_77_659 or k141_94_155 | -
UDP-N-acetyl-D-galactosamine transport via diffusion (extracellular to periplasm) | UDP-N-acetyl-D-galactosamine [extracellular space] <-> UDP-N-acetyl-D-galactosamine [periplasm] | several | - | k141_105_224 or k141_141_18 or k141_77_59 or k141_77_659 or k141_94_155 | -
UDPgalactose transport via diffusion (extracellular to periplasm) | UDPgalactose [extracellular space] <-> UDPgalactose [periplasm] | several | - | k141_105_224 or k141_141_18 or k141_77_59 or k141_77_659 or k141_94_155 | -
UDP-D-glucuronate transport via diffusion (extracellular to periplasm) | UDP-D-glucuronate [extracellular space] <-> UDP-D-glucuronate [periplasm] | several | - | k141_105_224 or k141_141_18 or k141_77_59 or k141_77_659 or k141_94_155 | -
UDPglucose transport via diffusion (extracellular to periplasm) | UDPglucose [extracellular space] <-> UDPglucose [periplasm] | several | - | k141_105_224 or k141_141_18 or k141_77_59 or k141_77_659 or k141_94_155 | -
UMP transport via diffusion (extracellular to periplasm) | UMP [extracellular space] <-> UMP [periplasm] | several | - | k141_105_224 or k141_141_18 or k141_77_59 or k141_77_659 or k141_94_155 | -
Uric acid transport | Urate [extracellular space] <-> Urate [periplasm] | several | - | k141_105_224 or k141_141_18 or k141_77_59 or k141_77_659 | -
Uracil transport via diffusion (extracellular to periplasm) | Uracil [extracellular space] <-> Uracil [periplasm] | several | - | k141_105_224 or k141_141_18 or k141_77_59 or k141_77_659 or k141_94_155 | -
Urea transport via diffusion (extracellular to periplasm) | Urea [extracellular space] <-> Urea [periplasm] | several | - | k141_105_224 or k141_141_18 or k141_77_59 or k141_77_659 or k141_94_155 | -
L-valine transport via diffusion (extracellular to periplasm) | L-Valine [extracellular space] <-> L-Valine [periplasm] | several | - | k141_105_224 or k141_141_18 or k141_77_59 or k141_77_659 or k141_94_155 | -
Xanthine transport via diffusion (extracellular to periplasm) | Xanthine [extracellular space] <-> Xanthine [periplasm] | several | - | k141_105_224 or k141_141_18 or k141_77_59 or k141_77_659 or k141_94_155 | -
XMP transport via diffusion (extracellular to periplasm) | Xanthosine 5'-phosphate [extracellular space] <-> Xanthosine 5'-phosphate [periplasm] | several | - | k141_105_224 or k141_141_18 or k141_77_59 or k141_77_659 or k141_94_155 | -
Xanthosine transport via diffusion (extracellular to periplasm) | Xanthosine [extracellular space] <-> Xanthosine [periplasm] | several | - | k141_105_224 or k141_141_18 or k141_77_59 or k141_77_659 or k141_94_155 | -
L-xylulose transport via diffusion (extracellular to periplasm) | L-Xylulose [extracellular space] <-> L-Xylulose [periplasm] | several | - | k141_105_224 or k141_141_18 or k141_77_59 or k141_77_659 or k141_94_155 | -
D-xylose transport via diffusion (extracellular to periplasm) | D-Xylose [extracellular space] <-> D-Xylose [periplasm] | several | - | k141_105_224 or k141_141_18 or k141_77_59 or k141_77_659 or k141_94_155 | -
Zinc (Zn+2) transport via diffusion (extracellular to periplasm) | Zinc [extracellular space] <-> Zinc [periplasm] | several | - | k141_105_224 or k141_141_18 or k141_77_59 or k141_77_659 or k141_94_155 | -

Subsystem: Transport, Outer Membrane Porin